Fatty acid biosynthesis in Symbiobacterium thermophilum IAM 14863
Subsystem of Symbiobacterium thermophilum IAM 14863 (ModelSEED/ProjectNotebooks), a genome-scale metabolic model of Symbiobacterium thermophilum IAM 14863. It holds 39 reactions and 15 genes.
The model file names no subsystems; reactions are grouped by the subsystem or pathway that their identifiers have in BiGG, VMH, KEGG or MetaCyc, so a group may be only a fragment of its pathway.

1. Palmitate:CoA ligase (AMP-forming) (rxn00947), EC 6.2.1.3
   CoA + ATP + Palmitate + H+ -> PPi + Palmitoyl-CoA + AMP  (cytosol)
   Genes: peg_590 or peg_2889 or peg_764

2. hexadecanoyl-ACP:[acyl-carrier-protein] transferase (rxn05458)
   CoA + hexadecanoyl-acp <-> ACP + Palmitoyl-CoA  (cytosol)
   Genes: peg_1391

3. malonyl-ACP:[acyl-carrier-protein] transferase (rxn05465), EC 2.3.1.39, 2.3.1.85, 2.3.1.86
   Malonyl-CoA + ACP <-> CoA + Malonyl-acyl-carrierprotein-  (cytosol)
   Genes: peg_1391

4. hexanoyl-[acyl-carrier protein]:malonyl-[acyl-carrier-protein] (rxn05350), EC 2.3.1.179, 2.3.1.180, 2.3.1.41
   Hexanoyl-ACP + Malonyl-acyl-carrierprotein- + H+ -> 3-oxooctanoyl-acp + ACP + CO2  (cytosol)
   Genes: peg_2110 or peg_1389 or peg_774 or peg_920

5. (3R)-3-Hydroxyoctanoyl-[acyl-carrier-protein]:NADP+ oxidoreductase (rxn05341), EC 1.1.1.100, 2.3.1.85, 2.3.1.86
   (R)-3-Hydroxyoctanoyl-[acyl-carrier protein] + NADP <-> 3-oxooctanoyl-acp + NADPH + H+  (cytosol)
   Genes: peg_771 or peg_928 or peg_1920 or peg_1392

6. acetyl-CoA:[acyl-carrier-protein] S-acetyltransferase (rxn05349), EC 2.3.1.179, 2.3.1.180, 2.3.1.38
   ACP + Acetyl-CoA <-> CoA + Acetyl-ACP  (cytosol)
   Genes: peg_2110 or peg_1389 or peg_774 or peg_920

7. Acyl-[acyl-carrier-protein]:malonyl-[acyl-carrier-protein] (rxn05347), EC 2.3.1.179, 2.3.1.180, 2.3.1.41
   Malonyl-acyl-carrierprotein- + Acetyl-ACP + H+ -> ACP + CO2 + Acetoacetyl-ACP  (cytosol)
   Genes: peg_2110 or peg_1389 or peg_774 or peg_920

8. (3R)-3-Hydroxybutanoyl-[acyl-carrier protein]:NADP+ oxidoreductase (rxn05339), EC 1.1.1.100, 2.3.1.85, 2.3.1.86
   (R)-3-Hydroxybutanoyl-[acyl-carrier protein] + NADP <-> NADPH + H+ + Acetoacetyl-ACP  (cytosol)
   Genes: peg_771 or peg_928 or peg_1920 or peg_1392

9. Octanoyl-[acyl-carrier protein]:malonyl-[acyl-carrier-protein] (rxn05343), EC 2.3.1.179, 2.3.1.180, 2.3.1.41
   Octanoyl-ACP + Malonyl-acyl-carrierprotein- + H+ -> 3-oxodecanoyl-acp + ACP + CO2  (cytosol)
   Genes: peg_2110 or peg_1389 or peg_774 or peg_920

10. (3R)-3-Hydroxydecanoyl-[acyl-carrier-protein]:NADP+ oxidoreductase (rxn05338), EC 1.1.1.100, 2.3.1.85, 2.3.1.86
   (R)-3-Hydroxydecanoyl-[acyl-carrier protein] + NADP <-> 3-oxodecanoyl-acp + NADPH + H+  (cytosol)
   Genes: peg_771 or peg_928 or peg_1920 or peg_1392

11. Tetradecanoyl-[acyl-carrier protein]:malonyl-[acyl-carrier-protein] (rxn05344), EC 2.3.1.179, 2.3.1.180, 2.3.1.41
   Malonyl-acyl-carrierprotein- + H+ + Myristoyl-ACP -> 3-oxohexadecanoyl-acp + ACP + CO2  (cytosol)
   Genes: peg_2110 or peg_1389 or peg_774 or peg_920

12. (3R)-3-Hydroxypalmitoyl-[acyl-carrier-protein]:NADP+ oxidoreductase (rxn05336), EC 1.1.1.100, 2.3.1.85, 2.3.1.86
   NADP + R-3-hydroxypalmitoyl-acyl-carrierprotein- <-> 3-oxohexadecanoyl-acp + NADPH + H+  (cytosol)
   Genes: peg_771 or peg_928 or peg_1920 or peg_1392

13. dodecanoyl-[acyl-carrier-protein]:malonyl-[acyl-carrier-protein] (rxn05345), EC 2.3.1.179, 2.3.1.180, 2.3.1.41
   Dodecanoyl-ACP + Malonyl-acyl-carrierprotein- + H+ -> ACP + CO2 + 3-oxotetradecanoyl-acp  (cytosol)
   Genes: peg_2110 or peg_1389 or peg_774 or peg_920

14. (3R)-3-Hydroxytetradecanoyl-[acyl-carrier-protein]:NADP+ (rxn05342), EC 1.1.1.100, 2.3.1.85, 2.3.1.86
   NADP + HMA <-> NADPH + H+ + 3-oxotetradecanoyl-acp  (cytosol)
   Genes: peg_771 or peg_928 or peg_1920 or peg_1392

15. butyryl-[acyl-carrier protein]:malonyl-[acyl-carrier-protein] (rxn05346), EC 2.3.1.179, 2.3.1.180, 2.3.1.41
   Butyryl-ACP + Malonyl-acyl-carrierprotein- + H+ -> 3-Oxohexanoyl-[acp] + ACP + CO2  (cytosol)
   Genes: peg_2110 or peg_1389 or peg_774 or peg_920

16. (3R)-3-Hydroxyhexanoyl-[acyl-carrier-protein]:NADP+ oxidoreductase (rxn05337), EC 1.1.1.100, 2.3.1.85, 2.3.1.86
   NADP + D-3-Hydroxyhexanoyl-[acp] <-> 3-Oxohexanoyl-[acp] + NADPH + H+  (cytosol)
   Genes: peg_771 or peg_928 or peg_1920 or peg_1392

17. Decanoyl-[acyl-carrier protein]:malonyl-[acyl-carrier-protein] (rxn05348), EC 2.3.1.179, 2.3.1.180, 2.3.1.41
   Decanoyl-ACP + Malonyl-acyl-carrierprotein- + H+ -> ACP + CO2 + 3-oxododecanoyl-acp  (cytosol)
   Genes: peg_2110 or peg_1389 or peg_774 or peg_920

18. (3R)-3-Hydroxydodecanoyl-[acyl-carrier-protein]:NADP+ oxidoreductase (rxn05340), EC 1.1.1.100, 2.3.1.85, 2.3.1.86
   D-3-Hydroxydodecanoyl-[acp] + NADP <-> NADPH + 3-oxododecanoyl-acp + H+  (cytosol)
   Genes: peg_771 or peg_928 or peg_1920 or peg_1392

19. (3R)-3-Hydroxybutanoyl-[acyl-carrier-protein] hydro-lyase (rxn05329), EC 4.2.1.58
   (R)-3-Hydroxybutanoyl-[acyl-carrier protein] <-> But-2-enoyl-[acyl-carrier protein] + H2O  (cytosol)
   Genes: peg_115

20. Butyryl-[acyl-carrier protein]:malonyl-CoA (rxn05353), EC 1.3.1.10
   But-2-enoyl-[acyl-carrier protein] + NADPH + H+ -> Butyryl-ACP + NADP  (cytosol)
   Genes: peg_551

21. Butyryl-[acyl-carrier protein]:malonyl-CoA (rxn05322), EC 1.3.1.9, 2.3.1.86
   But-2-enoyl-[acyl-carrier protein] + NADH + H+ -> Butyryl-ACP + NAD  (cytosol)
   Genes: peg_2801

22. (3R)-3-Hydroxybutanoyl-[acyl-carrier-protein] hydro-lyase (rxn05331), EC 2.3.1.85, 2.3.1.86, 4.2.1.58
   D-3-Hydroxydodecanoyl-[acp] <-> (2E)-Dodecenoyl-[acp] + H2O  (cytosol)
   Genes: peg_115

23. Dodecanoyl-[acyl-carrier protein]: malonyl-CoA (rxn05355), EC 1.3.1.10, 1.3.1.39, 2.3.1.85
   (2E)-Dodecenoyl-[acp] + NADPH + H+ -> Dodecanoyl-ACP + NADP  (cytosol)
   Genes: peg_551

24. Dodecanoyl-[acyl-carrier protein]:malonyl-CoA (rxn05324), EC 1.3.1.9, 2.3.1.86
   (2E)-Dodecenoyl-[acp] + NADH + H+ -> Dodecanoyl-ACP + NAD  (cytosol)
   Genes: peg_2801

25. (3R)-3-Hydroxypalmitoyl-[acyl-carrier-protein] hydro-lyase (rxn05332), EC 2.3.1.85, 2.3.1.86, 4.2.1.61
   R-3-hydroxypalmitoyl-acyl-carrierprotein- <-> H2O + (2E)-Hexadecenoyl-[acp]  (cytosol)
   Genes: peg_115

26. Hexadecanoyl-[acyl-carrier protein:malonyl-CoA (rxn05354), EC 1.3.1.10, 2.3.1.85
   NADPH + H+ + (2E)-Hexadecenoyl-[acp] -> NADP + hexadecanoyl-acp  (cytosol)
   Genes: peg_551

27. Hexadecanoyl-[acyl-carrier protein]:malonyl-CoA (rxn05328), EC 1.3.1.9, 2.3.1.86
   NADH + H+ + (2E)-Hexadecenoyl-[acp] -> hexadecanoyl-acp + NAD  (cytosol)
   Genes: peg_2801

28. (3R)-3-Hydroxybutanoyl-[acyl-carrier-protein] hydro-lyase (rxn05333), EC 2.3.1.85, 2.3.1.86, 4.2.1.58
   (R)-3-Hydroxydecanoyl-[acyl-carrier protein] <-> (2E)-Decenoyl-[acp] + H2O  (cytosol)
   Genes: peg_115

29. Decanoyl-[acyl-carrier protein]:malonyl-CoA (rxn05356), EC 1.3.1.10, 2.3.1.85
   (2E)-Decenoyl-[acp] + NADPH + H+ -> Decanoyl-ACP + NADP  (cytosol)
   Genes: peg_551

30. Decanoyl-[acyl-carrier protein]:malonyl-CoA (rxn05327), EC 1.3.1.9, 2.3.1.86
   NADH + (2E)-Decenoyl-[acp] + H+ -> Decanoyl-ACP + NAD  (cytosol)
   Genes: peg_2801

31. (3R)-3-Hydroxybutanoyl-[acyl-carrier-protein] hydro-lyase (rxn05334), EC 2.3.1.85, 2.3.1.86, 4.2.1.58
   (R)-3-Hydroxyoctanoyl-[acyl-carrier protein] <-> (2E)-Octenoyl-[acp] + H2O  (cytosol)
   Genes: peg_115

32. Octanoyl-[acyl-carrier protein]:malonyl-CoA (rxn05352), EC 1.3.1.10, 1.3.1.39, 2.3.1.85
   (2E)-Octenoyl-[acp] + NADPH + H+ -> Octanoyl-ACP + NADP  (cytosol)
   Genes: peg_551

33. Octanoyl-[acyl-carrier protein]:malonyl-CoA (rxn05325), EC 1.3.1.9, 2.3.1.86
   NADH + (2E)-Octenoyl-[acp] + H+ -> Octanoyl-ACP + NAD  (cytosol)
   Genes: peg_2801

34. (3R)-3-Hydroxybutanoyl-[acyl-carrier-protein] hydro-lyase (rxn05330), EC 2.3.1.85, 2.3.1.86, 4.2.1.58
   D-3-Hydroxyhexanoyl-[acp] <-> (2E)-Hexenoyl-[acp] + H2O  (cytosol)
   Genes: peg_115

35. Hexanoyl-[acyl-carrier protein]:oxoacyl- and enoyl-reducing and (rxn05357), EC 1.3.1.10, 1.3.1.39, 2.3.1.85
   (2E)-Hexenoyl-[acp] + NADPH + H+ -> Hexanoyl-ACP + NADP  (cytosol)
   Genes: peg_551

36. Hexanoyl-[acyl-carrier protein]:malonyl-CoA (rxn05326), EC 1.3.1.9, 2.3.1.86
   (2E)-Hexenoyl-[acp] + NADH + H+ -> Hexanoyl-ACP + NAD  (cytosol)
   Genes: peg_2801

37. (3R)-3-Hydroxypalmitoyl-[acyl-carrier-protein] hydro-lyase (rxn05335), EC 2.3.1.85, 2.3.1.86, 4.2.1.59
   HMA <-> (2E)-Tetradecenoyl-[acp] + H2O  (cytosol)
   Genes: peg_115

38. Tetradecanoyl-[acyl-carrier protein]:malonyl-CoA (rxn05351), EC 1.3.1.10, 2.3.1.85
   (2E)-Tetradecenoyl-[acp] + NADPH + H+ -> NADP + Myristoyl-ACP  (cytosol)
   Genes: peg_551

39. Tetradecanoyl-[acyl-carrier protein]:malonyl-CoA (rxn05323), EC 1.3.1.9, 2.3.1.86
   NADH + (2E)-Tetradecenoyl-[acp] + H+ -> NAD + Myristoyl-ACP  (cytosol)
   Genes: peg_2801